Valine, leucine, and isoleucine metabolism in an organism or community that the file does not name
Subsystem of iGC535_input (zoey-rw/soil_microbe_GEMs), a genome-scale metabolic model of an organism or community that the file does not name. It holds 15 reactions and 10 genes.
The model file names no subsystems; reactions are grouped by the subsystem or pathway that their identifiers have in BiGG, VMH, KEGG or MetaCyc, so a group may be only a fragment of its pathway.

1. Acetolactate synthase (ACLS), EC 2.2.1.6
   H+ + 2 Pyruvate → (S)-2-Acetolactate + CO2  (cytosol)
   Genes: ALW85_RS06895 and ALW85_RS06900

2. Ketol-acid reductoisomerase (2,3-dihydroxy-3-methylbutanoate) (KARA1), EC 1.1.1.383, 1.1.1.86
   (R)-2,3-Dihydroxy-3-methylbutanoate + Nicotinamide adenine dinucleotide phosphate ⇌ (S)-2-Acetolactate + H+ + Nicotinamide adenine dinucleotide phosphate - reduced  (cytosol)
   Genes: ALW85_RS06890

3. Dihydroxy-acid dehydratase (2,3-dihydroxy-3-methylbutanoate) (DHAD1), EC 4.2.1.9
   (R)-2,3-Dihydroxy-3-methylbutanoate → 3-Methyl-2-oxobutanoate + H2O  (cytosol)
   Genes: ALW85_RS00570

4. 2-isopropylmalate synthase (IPPS), EC 2.3.3.13
   3-Methyl-2-oxobutanoate + Acetyl-CoA + H2O → 3-Carboxy-3-hydroxy-4-methylpentanoate + Coenzyme A + H+  (cytosol)
   Genes: ALW85_RS06875

5. 2-isopropylmalate hydratase (IPPMIb), EC 4.2.1.33
   2-Isopropylmaleate + H2O ⇌ 3-Carboxy-3-hydroxy-4-methylpentanoate  (cytosol)
   Genes: (ALW85_RS03580 and ALW85_RS03590) or ALW85_RS03595

6. Valine transaminase (VALTA), EC 2.6.1.42, 2.6.1.6
   2-Oxoglutarate + L-Valine ⇌ 3-Methyl-2-oxobutanoate + L-Glutamate  (cytosol)
   Genes: ALW85_RS09855

7. Isoleucine transaminase (ILETA), EC 2.6.1.42
   2-Oxoglutarate + L-Isoleucine ⇌ (S)-3-Methyl-2-oxopentanoate + L-Glutamate  (cytosol)
   Genes: ALW85_RS09855

8. Leucine transaminase (irreversible) (LEUTAi), EC 2.6.1.42, 2.6.1.6, 2.6.1.67
   4-Methyl-2-oxopentanoate + L-Glutamate → 2-Oxoglutarate + L-Leucine  (cytosol)
   Genes: ALW85_RS09855

9. 3-isopropylmalate dehydrogenase (IPMD), EC 1.1.1.85
   3-Carboxy-2-hydroxy-4-methylpentanoate + Nicotinamide adenine dinucleotide → 3-Carboxy-4-methyl-2-oxopentanoate + H+ + Nicotinamide adenine dinucleotide - reduced  (cytosol)
   Genes: ALW85_RS03595

10. 2-Oxo-4-methyl-3-carboxypentanoate decarboxylation (OMCDC), EC 1.1.1.85
   3-Carboxy-4-methyl-2-oxopentanoate + H+ → 4-Methyl-2-oxopentanoate + CO2  (cytosol)
   Genes: ALW85_RS03595

11. 3-isopropylmalate dehydratase (IPPMIa), EC 4.2.1.33
   3-Carboxy-2-hydroxy-4-methylpentanoate ⇌ 2-Isopropylmaleate + H2O  (cytosol)
   Genes: (ALW85_RS03580 and ALW85_RS03590) or ALW85_RS03595

12. L-threonine deaminase (THRD_L), EC 4.3.1.19
   L-Threonine → 2-Oxobutanoate + Ammonium  (cytosol)
   Genes: ALW85_RS03660

13. 2-aceto-2-hydroxybutanoate synthase (ACHBS), EC 2.2.1.6
   2-Oxobutanoate + H+ + Pyruvate → (S)-2-Aceto-2-hydroxybutanoate + CO2  (cytosol)
   Genes: ALW85_RS06895 and ALW85_RS06900

14. Ketol-acid reductoisomerase (2-Acetolactate) (KARA2), EC 1.1.1.86
   (S)-2-Aceto-2-hydroxybutanoate + H+ + Nicotinamide adenine dinucleotide phosphate - reduced ⇌ (R)-2,3-Dihydroxy-3-methylpentanoate + Nicotinamide adenine dinucleotide phosphate  (cytosol)
   Genes: ALW85_RS06890

15. Dihydroxy-acid dehydratase (2,3-dihydroxy-3-methylpentanoate) (DHAD2), EC 4.2.1.9
   (R)-2,3-Dihydroxy-3-methylpentanoate → (S)-3-Methyl-2-oxopentanoate + H2O  (cytosol)
   Genes: ALW85_RS00570